superpathway of chorismate metabolism in Clostridium sp. CAG:245_30_32
Subsystem of 1896986.0 (lanl/friendlyNets), a genome-scale metabolic model of Clostridium sp. CAG:245_30_32. It holds 3 reactions.
The model file names no subsystems; reactions are grouped by the subsystem or pathway that their identifiers have in BiGG, VMH, KEGG or MetaCyc, so a group may be only a fragment of its pathway.

1. 1,4-dihydroxy-2-naphthoate octaprenyltransferase (rxn08333_c0), EC 2.5.1.74
   1-4-Dihydroxy-2-naphthoate + Farnesylfarnesylgeraniol -> 2-Demethylmenaquinol 8 + CO2 + PPi  (cytosol)

2. S-adenosylmethione:2-demthylmenaquinole methyltransferase (menaquinone 8) (rxn08130_c0), EC 2.1.1.163
   S-Adenosyl-L-methionine + 2-Demethylmenaquinol 8 -> S-Adenosyl-homocysteine + H+ + Menaquinol 8  (cytosol)

3. 5-demethylubiquinone-8 methyltransferase (rxn40674_c0), EC 2.1.1.64
   S-Adenosyl-L-methionine + 2-Octaprenyl-3-methyl-5-hydroxy-6-methoxy-1,4-benzoquinone -> S-Adenosyl-homocysteine + H+ + Ubiquinol-8  (cytosol)